One subsystem of iCTH669 (jonathanrsr/ChE-411-Project), a genome-scale metabolic model of an organism or community that the file does not name: 5 reactions and 12 genes.
The model file names no subsystems; reactions are grouped by the subsystem or pathway that their identifiers have in BiGG, VMH, KEGG or MetaCyc, so a group may be only a fragment of its pathway.

- L Alanine c → D Alanine c in the cytosol. Alanine racemase (EC 5.1.1.1), encoded by GenBank_alanine_racemase_Clo1313_0288 or GenBank_alanine_racemase_domain_protein_Clo1313_1429.
- asptrnaasn_c + ATP_c + L Glutamine c + H2O_c → ADP_c + Asn tRNAAsn c + L Glutamate c + H plus c + Phosphate_c in the cytosol. Aspartyl-tRNA(Asn) amidotransferase (EC 6.3.5.6), encoded by GenBank_glutamyl__tRNAGln_amidotransferase,_C_subunit_Clo1313_1181 or GenBank_glutamyl__tRNAGln_amidotransferase,_A_subunit_Clo1313_1182 or GenBank_glutamyl__tRNAGln_amidotransferase,_A_subunit_Clo1313_2305 or GenBank_glutamyl__tRNAGln_amidotransferase,_B_subunit_Clo1313_1183 or GenBank_glutamyl__tRNAGln_amidotransferase,_B_subunit_Clo1313_2304 or GenBank_glutamyl__tRNAGln_amidotransferase,_C_subunit_Clo1313_2306.
- L Glutamate c + Oxaloacetate_c → 2 Oxoglutarate c + L Aspartate c in the cytosol. Aspartate transaminase (EC 2.6.1.1), encoded by GenBank_aminotransferase_class_I_and_II_Clo1313_1467 or GenBank_aminotransferase_class_I_and_II_Clo1313_1657.
- L Aspartate c + ATP_c + NH3_c → AMP_c + L Asparagine c + H plus c + PPi_c in the cytosol. Asparagine synthetase (EC 6.3.1.1, 6.3.5.4), encoded by GenBank_aspartate/ammonia_ligase_Clo1313_2163 or GenBank_asparagine_synthase_glutamine__hydrolyzing_Clo1313_1681.
- L Aspartate c + ATP_c + L Glutamine c + H2O_c → AMP_c + L Asparagine c + L Glutamate c + H plus c + PPi_c in the cytosol. Asparagine synthase (glutamine-hydrolysing) (EC 6.3.5.4), encoded by GenBank_asparagine_synthase_glutamine__hydrolyzing_Clo1313_1681 or GenBank_aspartate/ammonia_ligase_Clo1313_2163.

Genes: GenBank_aminotransferase_class_I_and_II_Clo1313_1467, GenBank_aminotransferase_class_I_and_II_Clo1313_1657, GenBank_alanine_racemase_Clo1313_0288, GenBank_alanine_racemase_domain_protein_Clo1313_1429, GenBank_aspartate/ammonia_ligase_Clo1313_2163, GenBank_asparagine_synthase_glutamine__hydrolyzing_Clo1313_1681, GenBank_glutamyl__tRNAGln_amidotransferase,_C_subunit_Clo1313_1181, GenBank_glutamyl__tRNAGln_amidotransferase,_A_subunit_Clo1313_1182, GenBank_glutamyl__tRNAGln_amidotransferase,_A_subunit_Clo1313_2305, GenBank_glutamyl__tRNAGln_amidotransferase,_B_subunit_Clo1313_1183, GenBank_glutamyl__tRNAGln_amidotransferase,_B_subunit_Clo1313_2304, GenBank_glutamyl__tRNAGln_amidotransferase,_C_subunit_Clo1313_2306

Subsystem: Alanine and Aspartate Metabolism